iUL909 (iAMB-RWTH-Aachen/Opol-GSMM): Purine and Pyrimidine Biosynthesis
Organism: an organism or community that the file does not name
26 reactions and 20 genes.
The model file names no subsystems; reactions are grouped by the subsystem or pathway that their identifiers have in BiGG, VMH, KEGG or MetaCyc, so a group may be only a fragment of its pathway.

- 3',5'-Cyclic dAMP + H2O => dAMP + H+ in the cytosol. 3  5  cyclic nucleotide phosphodiesterase (EC 3.1.4.17), encoded by OGAPODRAFT_16761. PAS_FragB_0008
- ADP + GTP + H+ => P1-(5'-adenosyl),P4-(5'-guanosyl) tetraphosphate + Phosphate in the cytosol. ATP adenylyltransferase (EC 2.7.7.53), encoded by OGAPODRAFT_12974. PAS_chr1-1_0323
- GDP + GTP + H+ => P1,P4-Bis(5'-guanosyl) tetraphosphate + Phosphate in the cytosol. ATP adenylyltransferase (EC 2.7.7.53), encoded by OGAPODRAFT_12974. PAS_chr1-1_0323
- ATP + L-Glutamine + H2O + UTP => ADP + CTP + L-Glutamate + 2 H+ + Phosphate in the cytosol. CTP synthase (glutamine) (EC 6.3.4.2), encoded by OGAPODRAFT_15665. PAS_chr4_0994
- 3',5'-Cyclic IMP + H2O => H+ + IMP in the cytosol. 3  5  cyclic nucleotide phosphodiesterase (EC 3.1.4.17), encoded by OGAPODRAFT_16761. PAS_FragB_0008
- L-Aspartate + GTP + IMP => N6-(1,2-Dicarboxyethyl)-AMP + GDP + 2 H+ + Phosphate in the cytosol. Adenylosuccinate synthase (EC 6.3.4.4), encoded by OGAPODRAFT_15693. PAS_chr4_0613
- N6-(1,2-Dicarboxyethyl)-AMP <=> AMP + Fumarate in the cytosol. Adenylsuccinate lyase (EC 4.3.2.2), encoded by OGAPODRAFT_16362. PAS_chr2-2_0329
- (S)-2-[5-Amino-1-(5-phospho-D-ribosyl)imidazole-4-carboxamido]succinate <=> 5-Amino-1-(5-Phospho-D-ribosyl)imidazole-4-carboxamide + Fumarate in the cytosol. Adenylosuccinate lyase (EC 4.3.2.2), encoded by OGAPODRAFT_16362. PAS_chr2-2_0329
- 10-Formyltetrahydrofolate + 5-Amino-1-(5-Phospho-D-ribosyl)imidazole-4-carboxamide <=> 5-Formamido-1-(5-phospho-D-ribosyl)imidazole-4-carboxamide + Tetrahydrofolate in the cytosol. Phosphoribosylaminoimidazolecarboxamide formyltransferase (EC 2.1.2.3), encoded by OGAPODRAFT_15686. PAS_chr2-1_0660
- H2O + IMP <=> 5-Formamido-1-(5-phospho-D-ribosyl)imidazole-4-carboxamide in the cytosol. IMP cyclohydrolase (EC 2.1.2.3), encoded by OGAPODRAFT_15686. PAS_chr2-1_0660
- H2O + IMP + NAD+ => H+ + NADH + Xanthosine 5'-phosphate in the cytosol. IMP dehydrogenase (EC 1.1.1.205), no gene assigned.
- ATP + L-Glutamine + H2O + Xanthosine 5'-phosphate => AMP + L-Glutamate + GMP + 2 H+ + Diphosphate in the cytosol. GMP synthase (EC 6.3.5.2), encoded by OGAPODRAFT_15850. PAS_chr1-3_0191
- dATP + GMP <=> dADP + GDP in the cytosol. Guanylate kinase  GMPdATP (EC 2.7.4.8), encoded by OGAPODRAFT_51567. PAS_chr2-2_0219
- 3',5'-Cyclic CMP + H2O => CMP + H+ in the cytosol. 3  5  cyclic nucleotide phosphodiesterase (EC 3.1.4.17), encoded by OGAPODRAFT_16761. PAS_FragB_0008
- alpha-D-Ribose 5-phosphate + Uracil <=> H2O + Pseudouridine 5'-phosphate in the cytosol. YUMP synthetase (EC 5.4.99.12, 5.4.99.25), encoded by OGAPODRAFT_82848 or OGAPODRAFT_16247 or OGAPODRAFT_83994. PAS_chr1-4_0212 or PAS_chr1-3_0271 or PAS_chr2-1_0067
- (S)-Dihydroorotate [cytosol] + Ubiquinone-6 [mitochondrion] => Orotate [cytosol] + Ubiquinol-6 [mitochondrion]. Dihydoorotic acid  ubiquinone 6   irreversible (EC 1.3.5.2), encoded by OGAPODRAFT_17054. PAS_chr2-2_0021
- Orotidine 5'-phosphate + Diphosphate <=> Orotate + 5-Phospho-alpha-D-ribose 1-diphosphate in the cytosol. Orotate phosphoribosyltransferase (EC 2.4.2.10), encoded by OGAPODRAFT_12267. PAS_chr3_1197
- L-Glutamine + H2O + 5-Phospho-alpha-D-ribose 1-diphosphate => L-Glutamate + Diphosphate + 5-Phospho-beta-D-ribosylamine in the cytosol. Glutamine phosphoribosyldiphosphate amidotransferase (EC 2.4.2.14), encoded by OGAPODRAFT_15618. fgenesh1_kg.2_#_130_#_isotig01506
- ATP + Glycine + 5-Phospho-beta-D-ribosylamine <=> ADP + N1-(5-Phospho-D-ribosyl)glycinamide + H+ + Phosphate in the cytosol. Phosphoribosylglycinamide synthase (EC 6.3.4.13), encoded by OGAPODRAFT_7687. PAS_chr3_0770
- (S)-Dihydroorotate + Oxygen => H2O2 + Orotate in the cytosol. Dihydoorotic acid dehydrogenase  irreversible (EC 1.3.5.2), encoded by OGAPODRAFT_17054. PAS_chr2-2_0021
- L-Aspartate + Carbamoyl phosphate => N-Carbamoyl-L-aspartate + H+ + Phosphate in the cytosol. Aspartate carbamoyltransferase (EC 2.1.3.2), encoded by OGAPODRAFT_96081. PAS_chr2-2_0142
- (S)-Dihydroorotate + H2O <=> N-Carbamoyl-L-aspartate + H+ in the cytosol. Dihydroorotase (EC 2.1.3.2, 3.5.2.3), encoded by OGAPODRAFT_96081 or OGAPODRAFT_87999. PAS_chr2-2_0142 or PAS_chr2-1_0593
- ADP + ATP + H+ => P1,P4-Bis(5'-adenosyl) tetraphosphate + Phosphate in the cytosol. ATP adenylyltransferase (EC 2.7.7.53), encoded by OGAPODRAFT_12974. PAS_chr1-1_0323
- H+ + Orotidine 5'-phosphate => CO2 + UMP in the cytosol. Orotidine-5'-phosphate decarboxylase (EC 4.1.1.23), encoded by OGAPODRAFT_17222. PAS_chr3_0381
- ATP + N2-Formyl-N1-(5-phospho-D-ribosyl)glycinamide + L-Glutamine + H2O => ADP + 2-(Formamido)-N1-(5-phospho-D-ribosyl)acetamidine + L-Glutamate + 2 H+ + Phosphate in the cytosol. Phosphoribosylformylglycinamidine synthase (EC 6.3.5.3), encoded by OGAPODRAFT_84264. PAS_chr1-4_0551
- ATP + 2-(Formamido)-N1-(5-phospho-D-ribosyl)acetamidine => ADP + 5-amino-1-(5-phospho-D-ribosyl)imidazole + Phosphate in the cytosol. Phosphoribosylaminoimidazole synthase (EC 2.1.2.2, 6.3.3.1), encoded by OGAPODRAFT_16943 or OGAPODRAFT_7687. PAS_chr2-1_0121 or PAS_chr3_0770